iMK1208_HW_corrected (Streptomyces_coelicolor-GEM): Cell Envelope Biosynthesis (part 1 of 2)
Organism: Streptomyces coelicolor A3(2)
238 reactions and 56 genes.

- NADPH + H+ + Acetoacetyl-ACP <=> NADP+ + (3R)-3-Hydroxyacyl-[acyl-carrier protein] in the cytoplasm. 3-oxoacyl-[acyl-carrier-protein] reductase (n-C4:0) (EC 1.1.1.100), encoded by SCO1815 or SCO1345 or SCO1346 or SCO4501 or SCO1831 or SCO4681 or SCO0330.
- (3R)-3-Hydroxyacyl-[acyl-carrier protein] => H2O + But-2-enoyl-[acyl-carrier protein] in the cytoplasm. 3-hydroxyacyl-[acyl-carrier-protein] dehydratase (n-C4:0) (EC 4.2.1.58), no gene assigned.
- H+ + NADH + But-2-enoyl-[acyl-carrier protein] => NAD+ + Butyryl-ACP (n-C4:0ACP) in the cytoplasm. enoyl-[acyl-carrier-protein] reductase (NADH) (n-C4:0) (EC 1.3.1.9), encoded by SCO1814.
- H+ + Malonyl-[acyl-carrier protein] + Butyryl-ACP (n-C4:0ACP) => CO2 + 3-Oxohexanoyl-[acyl-carrier protein] + acyl carrier protein in the cytoplasm. 3-oxoacyl-[acyl-carrier-protein] synthase (n-C6:0) (EC 2.3.1.41), encoded by SCO0548 or (SCO2390 or SCO1266).
- NADPH + H+ + 3-Oxohexanoyl-[acyl-carrier protein] <=> NADP+ + (R)-3-Hydroxyhexanoyl-[acyl-carrier protein] in the cytoplasm. 3-oxoacyl-[acyl-carrier-protein] reductase (n-C6:0) (EC 1.1.1.100), encoded by SCO1815 or SCO1345 or SCO1346 or SCO4501 or SCO1831 or SCO4681 or SCO0330.
- (R)-3-Hydroxyhexanoyl-[acyl-carrier protein] => H2O + trans-Hex-2-enoyl-[acyl-carrier protein] in the cytoplasm. 3-hydroxyacyl-[acyl-carrier-protein] dehydratase (n-C6:0) (EC 4.2.1.58), no gene assigned.
- H+ + NADH + trans-Hex-2-enoyl-[acyl-carrier protein] => NAD+ + Hexanoyl-ACP (n-C6:0ACP) in the cytoplasm. enoyl-[acyl-carrier-protein] reductase (NADH) (n-C6:0) (EC 1.3.1.9), encoded by SCO1814.
- H+ + Malonyl-[acyl-carrier protein] + Hexanoyl-ACP (n-C6:0ACP) => CO2 + 3-Oxooctanoyl-[acyl-carrier protein] + acyl carrier protein in the cytoplasm. 3-oxoacyl-[acyl-carrier-protein] synthase (n-C8:0) (EC 2.3.1.41), encoded by SCO0548 or (SCO2390 or SCO1266).
- NADPH + H+ + 3-Oxooctanoyl-[acyl-carrier protein] <=> NADP+ + (R)-3-Hydroxyoctanoyl-[acyl-carrier protein] in the cytoplasm. 3-oxoacyl-[acyl-carrier-protein] reductase (n-C8:0) (EC 1.1.1.100), encoded by SCO1815 or SCO1345 or SCO1346 or SCO4501 or SCO1831 or SCO4681 or SCO0330.
- (R)-3-Hydroxyoctanoyl-[acyl-carrier protein] => H2O + trans-Oct-2-enoyl-[acyl-carrier protein] in the cytoplasm. 3-hydroxyacyl-[acyl-carrier-protein] dehydratase (n-C8:0) (EC 4.2.1.58), no gene assigned.
- H+ + NADH + trans-Oct-2-enoyl-[acyl-carrier protein] => NAD+ + Octanoyl-ACP (n-C8:0ACP) in the cytoplasm. enoyl-[acyl-carrier-protein] reductase (NADH) (n-C8:0) (EC 1.3.1.9), encoded by SCO1814.
- H+ + Malonyl-[acyl-carrier protein] + Octanoyl-ACP (n-C8:0ACP) => CO2 + 3-Oxodecanoyl-[acyl-carrier protein] + acyl carrier protein in the cytoplasm. 3-oxoacyl-[acyl-carrier-protein] synthase (n-C10:0) (EC 2.3.1.41), encoded by SCO0548 or (SCO2390 or SCO1266).
- NADPH + H+ + 3-Oxodecanoyl-[acyl-carrier protein] <=> NADP+ + (R)-3-Hydroxydecanoyl-[acyl-carrier protein] in the cytoplasm. 3-oxoacyl-[acyl-carrier-protein] reductase (n-C10:0) (EC 1.1.1.100), encoded by SCO1815 or SCO1345 or SCO1346 or SCO4501 or SCO1831 or SCO4681 or SCO0330.
- (R)-3-Hydroxydecanoyl-[acyl-carrier protein] => H2O + trans-Dec-2-enoyl-[acyl-carrier protein] in the cytoplasm. 3-hydroxyacyl-[acyl-carrier-protein] dehydratase (n-C10:0) (EC 4.2.1.58), no gene assigned.
- H+ + NADH + trans-Dec-2-enoyl-[acyl-carrier protein] => NAD+ + Decanoyl-ACP (n-C10:0ACP) in the cytoplasm. enoyl-[acyl-carrier-protein] reductase (NADH) (n-C10:0) (EC 1.3.1.9), encoded by SCO1814.
- H+ + Malonyl-[acyl-carrier protein] + Decanoyl-ACP (n-C10:0ACP) => CO2 + 3-Oxododecanoyl-[acyl-carrier protein] + acyl carrier protein in the cytoplasm. 3-oxoacyl-[acyl-carrier-protein] synthase (n-C12:0) (EC 2.3.1.41), encoded by SCO0548 or (SCO2390 or SCO1266).
- NADPH + H+ + 3-Oxododecanoyl-[acyl-carrier protein] <=> NADP+ + (R)-3-Hydroxydodecanoyl-[acyl-carrier protein] in the cytoplasm. 3-oxoacyl-[acyl-carrier-protein] reductase (n-C12:0) (EC 1.1.1.100), encoded by SCO1815 or SCO1345 or SCO1346 or SCO4501 or SCO1831 or SCO4681 or SCO0330.
- (R)-3-Hydroxydodecanoyl-[acyl-carrier protein] => H2O + trans-Dodec-2-enoyl-[acyl-carrier protein] in the cytoplasm. 3-hydroxyacyl-[acyl-carrier-protein] dehydratase (n-C12:0) (EC 4.2.1.58), no gene assigned.
- H+ + NADH + trans-Dodec-2-enoyl-[acyl-carrier protein] => NAD+ + Dodecanoyl-ACP (n-C12:0ACP) in the cytoplasm. enoyl-[acyl-carrier-protein] reductase (NADH) (n-C12:0) (EC 1.3.1.9), encoded by SCO1814.
- H+ + Malonyl-[acyl-carrier protein] + Dodecanoyl-ACP (n-C12:0ACP) => CO2 + 3-Oxotetradecanoyl-[acyl-carrier protein] + acyl carrier protein in the cytoplasm. 3-oxoacyl-[acyl-carrier-protein] synthase (n-C14:0) (EC 2.3.1.41), encoded by SCO0548 or (SCO2390 or SCO1266).
- NADPH + H+ + 3-Oxotetradecanoyl-[acyl-carrier protein] <=> NADP+ + (R)-3-Hydroxytetradecanoyl-[acyl-carrier protein] in the cytoplasm. 3-oxoacyl-[acyl-carrier-protein] reductase (n-C14:0) (EC 1.1.1.100), encoded by SCO1815 or SCO1345 or SCO1346 or SCO4501 or SCO1831 or SCO4681 or SCO0330.
- (R)-3-Hydroxytetradecanoyl-[acyl-carrier protein] => H2O + trans-Tetradec-2-enoyl-[acyl-carrier protein] in the cytoplasm. 3-hydroxyacyl-[acyl-carrier-protein] dehydratase (n-C14:0) (EC 4.2.1.58), no gene assigned.
- H+ + NADH + trans-Tetradec-2-enoyl-[acyl-carrier protein] => NAD+ + Myristoyl-ACP (n-C14:0ACP) in the cytoplasm. enoyl-[acyl-carrier-protein] reductase (NADH) (n-C14:0) (EC 1.3.1.9), encoded by SCO1814.
- H+ + Malonyl-[acyl-carrier protein] + Myristoyl-ACP (n-C14:0ACP) => CO2 + 3-Oxohexadecanoyl-[acyl-carrier protein] + acyl carrier protein in the cytoplasm. 3-oxoacyl-[acyl-carrier-protein] synthase (n-C16:0) (EC 2.3.1.41), encoded by SCO0548 or (SCO2390 or SCO1266).
- NADPH + H+ + 3-Oxohexadecanoyl-[acyl-carrier protein] <=> NADP+ + R-3-hydroxypalmitoyl-[acyl-carrier protein] in the cytoplasm. 3-oxoacyl-[acyl-carrier-protein] reductase (n-C16:0) (EC 1.1.1.100), encoded by SCO1815 or SCO1345 or SCO1346 or SCO4501 or SCO1831 or SCO4681 or SCO0330.
- R-3-hydroxypalmitoyl-[acyl-carrier protein] => H2O + trans-Hexadec-2-enoyl-[acyl-carrier protein] in the cytoplasm. 3-hydroxyacyl-[acyl-carrier-protein] dehydratase (n-C16:0) (EC 4.2.1.58), no gene assigned.
- H+ + NADH + trans-Hexadec-2-enoyl-[acyl-carrier protein] => NAD+ + Palmitoyl-ACP (n-C16:0ACP) in the cytoplasm. enoyl-[acyl-carrier-protein] reductase (NADH) (n-C16:0) (EC 1.3.1.9), encoded by SCO1814.
- H+ + Malonyl-[acyl-carrier protein] + Palmitoyl-ACP (n-C16:0ACP) => CO2 + 3-Oxooctadecanoyl-[acyl-carrier protein] + acyl carrier protein in the cytoplasm. 3-oxoacyl-[acyl-carrier-protein] synthase (n-C18:0) (EC 2.3.1.41), encoded by SCO0548 or (SCO2390 or SCO1266).
- NADPH + H+ + 3-Oxooctadecanoyl-[acyl-carrier protein] <=> NADP+ + (R)-3-Hydroxyoctadecanoyl-[acyl-carrier protein] in the cytoplasm. 3-oxoacyl-[acyl-carrier-protein] reductase (n-C18:0) (EC 1.1.1.100), encoded by SCO1815 or SCO1345 or SCO1346 or SCO4501 or SCO1831 or SCO4681 or SCO0330.
- (R)-3-Hydroxyoctadecanoyl-[acyl-carrier protein] => H2O + trans-octadec-2-enoyl-[acyl-carrier protein] in the cytoplasm. 3-hydroxyacyl-[acyl-carrier-protein] dehydratase (n-C18:0) (EC 4.2.1.58), no gene assigned.
- H+ + NADH + trans-octadec-2-enoyl-[acyl-carrier protein] => NAD+ + Octadecanoyl-ACP (n-C18:0ACP) in the cytoplasm. enoyl-[acyl-carrier-protein] reductase (NADH) (n-C18:0) (EC 1.3.1.9), encoded by SCO1814.
- NADPH + H+ + trans-octadec-2-enoyl-[acyl-carrier protein] => NADP+ + Octadecanoyl-ACP (n-C18:0ACP) in the cytoplasm. enoyl-[acyl-carrier-protein] reductase (NADPH) (n-C18:0) (EC 1.3.1.10), encoded by SCO1814.
- NADPH + H+ + trans-Hexadec-2-enoyl-[acyl-carrier protein] => NADP+ + Palmitoyl-ACP (n-C16:0ACP) in the cytoplasm. enoyl-[acyl-carrier-protein] reductase (NADPH) (n-C16:0) (EC 1.3.1.10), encoded by SCO1814.
- NADPH + H+ + trans-Tetradec-2-enoyl-[acyl-carrier protein] => NADP+ + Myristoyl-ACP (n-C14:0ACP) in the cytoplasm. enoyl-[acyl-carrier-protein] reductase (NADPH) (n-C14:0) (EC 1.3.1.10), encoded by SCO1814.
- NADPH + H+ + trans-Dodec-2-enoyl-[acyl-carrier protein] => NADP+ + Dodecanoyl-ACP (n-C12:0ACP) in the cytoplasm. enoyl-[acyl-carrier-protein] reductase (NADPH) (n-C12:0) (EC 1.3.1.10), encoded by SCO1814.
- NADPH + H+ + trans-Dec-2-enoyl-[acyl-carrier protein] => NADP+ + Decanoyl-ACP (n-C10:0ACP) in the cytoplasm. enoyl-[acyl-carrier-protein] reductase (NADPH) (n-C10:0) (EC 1.3.1.10), encoded by SCO1814.
- trans-Dec-2-enoyl-[acyl-carrier protein] <=> cis-dec-3-enoyl-[acyl-carrier protein] (n-C10:1) in the cytoplasm. trans-2-decenoyl-ACP isomerase, no gene assigned.
- H+ + Malonyl-[acyl-carrier protein] + cis-dec-3-enoyl-[acyl-carrier protein] (n-C10:1) => CO2 + 3-oxo-cis-dodec-5-enoyl-[acyl-carrier protein] + acyl carrier protein in the cytoplasm. 3-oxoacyl-[acyl-carrier-protein] synthase (n-C12:1) (EC 2.3.1.41), encoded by SCO0548 or (SCO2390 or SCO1266).
- NADPH + H+ + 3-oxo-cis-dodec-5-enoyl-[acyl-carrier protein] <=> NADP+ + (R)-3-hydroxy-cis-dodec-5-enoyl-[acyl-carrier protein] in the cytoplasm. 3-oxoacyl-[acyl-carrier-protein] reductase (n-C12:1) (EC 1.1.1.100), encoded by SCO1815 or SCO1345 or SCO1346 or SCO4501 or SCO1831 or SCO4681 or SCO0330.
- (R)-3-hydroxy-cis-dodec-5-enoyl-[acyl-carrier protein] => H2O + trans-3-cis-5-dodecenoyl-[acyl-carrier protein] in the cytoplasm. 3-hydroxyacyl-[acyl-carrier-protein] dehydratase (n-C12:1) (EC 4.2.1.58), no gene assigned.
- H+ + NADH + trans-3-cis-5-dodecenoyl-[acyl-carrier protein] => NAD+ + cis-dodec-5-enoyl-[acyl-carrier protein] (n-C12:1) in the cytoplasm. enoyl-[acyl-carrier-protein] reductase (NADH) (n-C12:1) (EC 1.3.1.9), encoded by SCO1814.
- H+ + Malonyl-[acyl-carrier protein] + cis-dodec-5-enoyl-[acyl-carrier protein] (n-C12:1) => CO2 + 3-oxo-cis-myristol-7-eoyl-[acyl-carrier protein] + acyl carrier protein in the cytoplasm. 3-oxoacyl-[acyl-carrier-protein] synthase (n-C14:1) (EC 2.3.1.41), encoded by SCO0548 or (SCO2390 or SCO1266).
- NADPH + H+ + 3-oxo-cis-myristol-7-eoyl-[acyl-carrier protein] <=> NADP+ + (R)-3-hydroxy-cis-myristol-7-eoyl-[acyl-carrier protein] in the cytoplasm. 3-oxoacyl-[acyl-carrier-protein] reductase (n-C14:1) (EC 1.1.1.100), encoded by SCO1815 or SCO1345 or SCO1346 or SCO4501 or SCO1831 or SCO4681 or SCO0330.
- (R)-3-hydroxy-cis-myristol-7-eoyl-[acyl-carrier protein] => H2O + trans-3-cis-7-myristoleoyl-[acyl-carrier protein] in the cytoplasm. 3-hydroxyacyl-[acyl-carrier-protein] dehydratase (n-C14:1) (EC 4.2.1.58), no gene assigned.
- H+ + NADH + trans-3-cis-7-myristoleoyl-[acyl-carrier protein] => NAD+ + cis-tetradec-7-enoyl-[acyl-carrier protein] (n-C14:1) in the cytoplasm. enoyl-[acyl-carrier-protein] reductase (NADH) (n-C14:1) (EC 1.3.1.9), encoded by SCO1814.
- H+ + Malonyl-[acyl-carrier protein] + cis-tetradec-7-enoyl-[acyl-carrier protein] (n-C14:1) => CO2 + 3-oxo-cis-palm-9-eoyl-[acyl-carrier protein] + acyl carrier protein in the cytoplasm. 3-oxoacyl-[acyl-carrier-protein] synthase (n-C16:1) (EC 2.3.1.41), encoded by SCO0548 or (SCO2390 or SCO1266).
- NADPH + H+ + 3-oxo-cis-palm-9-eoyl-[acyl-carrier protein] <=> NADP+ + (R)-3-hydroxy-cis-palm-9-eoyl-[acyl-carrier protein] in the cytoplasm. 3-oxoacyl-[acyl-carrier-protein] reductase (n-C16:1) (EC 1.1.1.100), encoded by SCO1815 or SCO1345 or SCO1346 or SCO4501 or SCO1831 or SCO4681 or SCO0330.
- (R)-3-hydroxy-cis-palm-9-eoyl-[acyl-carrier protein] => H2O + trans-3-cis-9-palmitoleoyl-[acyl-carrier protein] in the cytoplasm. 3-hydroxyacyl-[acyl-carrier-protein] dehydratase (n-C16:1) (EC 4.2.1.58), no gene assigned.
- H+ + NADH + trans-3-cis-9-palmitoleoyl-[acyl-carrier protein] => NAD+ + cis-hexadec-9-enoyl-[acyl-carrier protein] (n-C16:1) in the cytoplasm. enoyl-[acyl-carrier-protein] reductase (NADH) (n-C16:1) (EC 1.3.1.9), encoded by SCO1814.
- H+ + Malonyl-[acyl-carrier protein] + cis-hexadec-9-enoyl-[acyl-carrier protein] (n-C16:1) => CO2 + 3-oxo-cis-vacc-11-enoyl-[acyl-carrier protein] + acyl carrier protein in the cytoplasm. 3-oxoacyl-[acyl-carrier-protein] synthase (n-C18:1) (EC 2.3.1.41), encoded by SCO0548 or (SCO2390 or SCO1266).
- NADPH + H+ + 3-oxo-cis-vacc-11-enoyl-[acyl-carrier protein] <=> NADP+ + (R)-3-hydroxy-cis-vacc-11-enoyl-[acyl-carrier protein] in the cytoplasm. 3-oxoacyl-[acyl-carrier-protein] reductase (n-C18:1) (EC 1.1.1.100), encoded by SCO1815 or SCO1345 or SCO1346 or SCO4501 or SCO1831 or SCO4681 or SCO0330.
- (R)-3-hydroxy-cis-vacc-11-enoyl-[acyl-carrier protein] => H2O + trans-3-cis-11-vacceoyl-[acyl-carrier protein] in the cytoplasm. 3-hydroxyacyl-[acyl-carrier-protein] dehydratase (n-C18:1) (EC 4.2.1.58), no gene assigned.
- H+ + NADH + trans-3-cis-11-vacceoyl-[acyl-carrier protein] => NAD+ + cis-octadec-11-enoyl-[acyl-carrier protein] (n-C18:1) in the cytoplasm. enoyl-[acyl-carrier-protein] reductase (NADH) (n-C18:1) (EC 1.3.1.9), encoded by SCO1814.
- NADPH + H+ + trans-3-cis-11-vacceoyl-[acyl-carrier protein] => NADP+ + cis-octadec-11-enoyl-[acyl-carrier protein] (n-C18:1) in the cytoplasm. enoyl-[acyl-carrier-protein] reductase (NADPH) (n-C18:1) (EC 1.3.1.10), encoded by SCO1814.
- NADPH + H+ + trans-3-cis-9-palmitoleoyl-[acyl-carrier protein] => NADP+ + cis-hexadec-9-enoyl-[acyl-carrier protein] (n-C16:1) in the cytoplasm. enoyl-[acyl-carrier-protein] reductase (NADPH) (n-C16:1) (EC 1.3.1.10), encoded by SCO1814.
- NADPH + H+ + trans-3-cis-7-myristoleoyl-[acyl-carrier protein] => NADP+ + cis-tetradec-7-enoyl-[acyl-carrier protein] (n-C14:1) in the cytoplasm. enoyl-[acyl-carrier-protein] reductase (NADPH) (n-C14:1) (EC 1.3.1.10), encoded by SCO1814.
- NADPH + H+ + trans-3-cis-5-dodecenoyl-[acyl-carrier protein] => NADP+ + cis-dodec-5-enoyl-[acyl-carrier protein] (n-C12:1) in the cytoplasm. enoyl-[acyl-carrier-protein] reductase (NADPH) (n-C12:1) (EC 1.3.1.10), encoded by SCO1814.
- NADPH + H+ + trans-Oct-2-enoyl-[acyl-carrier protein] => NADP+ + Octanoyl-ACP (n-C8:0ACP) in the cytoplasm. enoyl-[acyl-carrier-protein] reductase (NADPH) (n-C8:0) (EC 1.3.1.10), encoded by SCO1814.
- NADPH + H+ + trans-Hex-2-enoyl-[acyl-carrier protein] => NADP+ + Hexanoyl-ACP (n-C6:0ACP) in the cytoplasm. enoyl-[acyl-carrier-protein] reductase (NADPH) (n-C6:0) (EC 1.3.1.10), encoded by SCO1814.
- NADPH + H+ + But-2-enoyl-[acyl-carrier protein] => NADP+ + Butyryl-ACP (n-C4:0ACP) in the cytoplasm. enoyl-[acyl-carrier-protein] reductase (NADPH) (n-C4:0) (EC 1.3.1.10), encoded by SCO1814.
- H+ + Malonyl-[acyl-carrier protein] + Propionyl-ACP (n-C3:0ACP) => CO2 + 3-Oxopentanoyl-[acyl-carrier protein] + acyl carrier protein in the cytoplasm. 3-oxoacyl-[acyl-carrier-protein] synthase (n-C5:0) (EC 2.3.1.41), encoded by SCO0548 or (SCO2390 or SCO1266).
- NADPH + H+ + 3-Oxopentanoyl-[acyl-carrier protein] <=> NADP+ + (R)-3-Hydroxypentanoyl-[acyl-carrier protein] in the cytoplasm. 3-oxoacyl-[acyl-carrier-protein] reductase (n-C5:0) (EC 1.1.1.100), encoded by SCO1815 or SCO1345 or SCO1346 or SCO4501 or SCO1831 or SCO4681 or SCO0330.
- (R)-3-Hydroxypentanoyl-[acyl-carrier protein] => H2O + trans-pent-2-enoyl-[acyl-carrier protein] in the cytoplasm. 3-hydroxyacyl-[acyl-carrier-protein] dehydratase (n-C5:0) (EC 4.2.1.58), no gene assigned.
- H+ + NADH + trans-pent-2-enoyl-[acyl-carrier protein] => NAD+ + Pentanoyl-ACP (n-C5:0ACP) in the cytoplasm. enoyl-[acyl-carrier-protein] reductase (NADH) (n-C5:0) (EC 1.3.1.9), encoded by SCO1814.
- H+ + Malonyl-[acyl-carrier protein] + Pentanoyl-ACP (n-C5:0ACP) => CO2 + 3-Oxoheptanoyl-[acyl-carrier protein] + acyl carrier protein in the cytoplasm. 3-oxoacyl-[acyl-carrier-protein] synthase (n-C7:0) (EC 2.3.1.41), encoded by SCO0548 or (SCO2390 or SCO1266).
- NADPH + H+ + 3-Oxoheptanoyl-[acyl-carrier protein] <=> NADP+ + (R)-3-Hydroxyheptanoyl-[acyl-carrier protein] in the cytoplasm. 3-oxoacyl-[acyl-carrier-protein] reductase (n-C7:0) (EC 1.1.1.100), encoded by SCO1815 or SCO1345 or SCO1346 or SCO4501 or SCO1831 or SCO4681 or SCO0330.
- (R)-3-Hydroxyheptanoyl-[acyl-carrier protein] => H2O + trans-hep-2-enoyl-[acyl-carrier protein] in the cytoplasm. 3-hydroxyacyl-[acyl-carrier-protein] dehydratase (n-C7:0) (EC 4.2.1.58), no gene assigned.
- H+ + NADH + trans-hep-2-enoyl-[acyl-carrier protein] => NAD+ + Heptanoyl-ACP (n-C7:0ACP) in the cytoplasm. enoyl-[acyl-carrier-protein] reductase (NADH) (n-C7:0) (EC 1.3.1.9), encoded by SCO1814.
- H+ + Malonyl-[acyl-carrier protein] + Heptanoyl-ACP (n-C7:0ACP) => CO2 + 3-Oxononanoyl-[acyl-carrier protein] + acyl carrier protein in the cytoplasm. 3-oxoacyl-[acyl-carrier-protein] synthase (n-C9:0) (EC 2.3.1.41), encoded by SCO0548 or (SCO2390 or SCO1266).
- NADPH + H+ + 3-Oxononanoyl-[acyl-carrier protein] <=> NADP+ + (R)-3-Hydroxynonanoyl-[acyl-carrier protein] in the cytoplasm. 3-oxoacyl-[acyl-carrier-protein] reductase (n-C9:0) (EC 1.1.1.100), encoded by SCO1815 or SCO1345 or SCO1346 or SCO4501 or SCO1831 or SCO4681 or SCO0330.
- (R)-3-Hydroxynonanoyl-[acyl-carrier protein] => H2O + trans-non-2-enoyl-[acyl-carrier protein] in the cytoplasm. 3-hydroxyacyl-[acyl-carrier-protein] dehydratase (n-C9:0) (EC 4.2.1.58), no gene assigned.
- H+ + NADH + trans-non-2-enoyl-[acyl-carrier protein] => NAD+ + Nonanoyl-ACP (n-C9:0ACP) in the cytoplasm. enoyl-[acyl-carrier-protein] reductase (NADH) (n-C9:0) (EC 1.3.1.9), encoded by SCO1814.
- H+ + Malonyl-[acyl-carrier protein] + Nonanoyl-ACP (n-C9:0ACP) => CO2 + 3-Oxoundecanoyl-[acyl-carrier protein] + acyl carrier protein in the cytoplasm. 3-oxoacyl-[acyl-carrier-protein] synthase (n-C11:0) (EC 2.3.1.41), encoded by SCO0548 or (SCO2390 or SCO1266).
- NADPH + H+ + 3-Oxoundecanoyl-[acyl-carrier protein] <=> NADP+ + (R)-3-Hydroxyundecanoyl-[acyl-carrier protein] in the cytoplasm. 3-oxoacyl-[acyl-carrier-protein] reductase (n-C11:0) (EC 1.1.1.100), encoded by SCO1815 or SCO1345 or SCO1346 or SCO4501 or SCO1831 or SCO4681 or SCO0330.
- (R)-3-Hydroxyundecanoyl-[acyl-carrier protein] => H2O + trans-undec-2-enoyl-[acyl-carrier protein] in the cytoplasm. 3-hydroxyacyl-[acyl-carrier-protein] dehydratase (n-C11:0) (EC 4.2.1.58), no gene assigned.
- H+ + NADH + trans-undec-2-enoyl-[acyl-carrier protein] => NAD+ + Undecanoyl-ACP (n-C11:0ACP) in the cytoplasm. enoyl-[acyl-carrier-protein] reductase (NADH) (n-C11:0) (EC 1.3.1.9), encoded by SCO1814.
- H+ + Malonyl-[acyl-carrier protein] + Undecanoyl-ACP (n-C11:0ACP) => CO2 + 3-Oxotridecanoyl-[acyl-carrier protein] + acyl carrier protein in the cytoplasm. 3-oxoacyl-[acyl-carrier-protein] synthase (n-C13:0) (EC 2.3.1.41), encoded by SCO0548 or (SCO2390 or SCO1266).
- NADPH + H+ + 3-Oxotridecanoyl-[acyl-carrier protein] <=> NADP+ + (R)-3-Hydroxytridecanoyl-[acyl-carrier protein] in the cytoplasm. 3-oxoacyl-[acyl-carrier-protein] reductase (n-C13:0) (EC 1.1.1.100), encoded by SCO1815 or SCO1345 or SCO1346 or SCO4501 or SCO1831 or SCO4681 or SCO0330.
- (R)-3-Hydroxytridecanoyl-[acyl-carrier protein] => H2O + trans-tridec-2-enoyl-[acyl-carrier protein] in the cytoplasm. 3-hydroxyacyl-[acyl-carrier-protein] dehydratase (n-C13:0) (EC 4.2.1.58), no gene assigned.
- H+ + NADH + trans-tridec-2-enoyl-[acyl-carrier protein] => NAD+ + Tridecanoyl-ACP (n-C13:0ACP) in the cytoplasm. enoyl-[acyl-carrier-protein] reductase (NADH) (n-C13:0) (EC 1.3.1.9), encoded by SCO1814.
- H+ + Malonyl-[acyl-carrier protein] + Tridecanoyl-ACP (n-C13:0ACP) => CO2 + 3-Oxopentadecanoyl-[acyl-carrier protein] + acyl carrier protein in the cytoplasm. 3-oxoacyl-[acyl-carrier-protein] synthase (n-C15:0) (EC 2.3.1.41), encoded by SCO0548 or (SCO2390 or SCO1266).
- NADPH + H+ + 3-Oxopentadecanoyl-[acyl-carrier protein] <=> NADP+ + (R)-3-Hydroxypentadecanoyl-[acyl-carrier protein] in the cytoplasm. 3-oxoacyl-[acyl-carrier-protein] reductase (n-C15:0) (EC 1.1.1.100), encoded by SCO1815 or SCO1345 or SCO1346 or SCO4501 or SCO1831 or SCO4681 or SCO0330.
- (R)-3-Hydroxypentadecanoyl-[acyl-carrier protein] => H2O + trans-pentadec-2-enoyl-[acyl-carrier protein] in the cytoplasm. 3-hydroxyacyl-[acyl-carrier-protein] dehydratase (n-C15:0) (EC 4.2.1.58), no gene assigned.
- H+ + NADH + trans-pentadec-2-enoyl-[acyl-carrier protein] => NAD+ + Pentadecanoyl-ACP (n-C15:0ACP) in the cytoplasm. enoyl-[acyl-carrier-protein] reductase (NADH) (n-C15:0) (EC 1.3.1.9), encoded by SCO1814.
- H+ + Malonyl-[acyl-carrier protein] + Pentadecanoyl-ACP (n-C15:0ACP) => CO2 + 3-Oxoheptadecanoyl-[acyl-carrier protein] + acyl carrier protein in the cytoplasm. 3-oxoacyl-[acyl-carrier-protein] synthase (n-C17:0) (EC 2.3.1.41), encoded by SCO0548 or (SCO2390 or SCO1266).
- NADPH + H+ + 3-Oxoheptadecanoyl-[acyl-carrier protein] <=> NADP+ + (R)-3-Hydroxyheptadecanoyl-[acyl-carrier protein] in the cytoplasm. 3-oxoacyl-[acyl-carrier-protein] reductase (n-C17:0) (EC 1.1.1.100), encoded by SCO1815 or SCO1345 or SCO1346 or SCO4501 or SCO1831 or SCO4681 or SCO0330.
- (R)-3-Hydroxyheptadecanoyl-[acyl-carrier protein] => H2O + trans-heptadec-2-enoyl-[acyl-carrier protein] in the cytoplasm. 3-hydroxyacyl-[acyl-carrier-protein] dehydratase (n-C17:0) (EC 4.2.1.58), no gene assigned.
- H+ + NADH + trans-heptadec-2-enoyl-[acyl-carrier protein] => NAD+ + Heptadecanoyl-ACP (n-C17:0ACP) in the cytoplasm. enoyl-[acyl-carrier-protein] reductase (NADH) (n-C17:0) (EC 1.3.1.9), encoded by SCO1814.
- NADPH + H+ + trans-heptadec-2-enoyl-[acyl-carrier protein] => NADP+ + Heptadecanoyl-ACP (n-C17:0ACP) in the cytoplasm. enoyl-[acyl-carrier-protein] reductase (NADPH) (n-C17:0) (EC 1.3.1.10), encoded by SCO1814.
- NADPH + H+ + trans-pentadec-2-enoyl-[acyl-carrier protein] => NADP+ + Pentadecanoyl-ACP (n-C15:0ACP) in the cytoplasm. enoyl-[acyl-carrier-protein] reductase (NADPH) (n-C15:0) (EC 1.3.1.10), encoded by SCO1814.
- NADPH + H+ + trans-tridec-2-enoyl-[acyl-carrier protein] => NADP+ + Tridecanoyl-ACP (n-C13:0ACP) in the cytoplasm. enoyl-[acyl-carrier-protein] reductase (NADPH) (n-C13:0) (EC 1.3.1.10), encoded by SCO1814.
- NADPH + H+ + trans-undec-2-enoyl-[acyl-carrier protein] => NADP+ + Undecanoyl-ACP (n-C11:0ACP) in the cytoplasm. enoyl-[acyl-carrier-protein] reductase (NADPH) (n-C11:0) (EC 1.3.1.10), encoded by SCO1814.
- NADPH + H+ + trans-non-2-enoyl-[acyl-carrier protein] => NADP+ + Nonanoyl-ACP (n-C9:0ACP) in the cytoplasm. enoyl-[acyl-carrier-protein] reductase (NADPH) (n-C9:0) (EC 1.3.1.10), encoded by SCO1814.
- NADPH + H+ + trans-hep-2-enoyl-[acyl-carrier protein] => NADP+ + Heptanoyl-ACP (n-C7:0ACP) in the cytoplasm. enoyl-[acyl-carrier-protein] reductase (NADPH) (n-C7:0) (EC 1.3.1.10), encoded by SCO1814.
- NADPH + H+ + trans-pent-2-enoyl-[acyl-carrier protein] => NADP+ + Pentanoyl-ACP (n-C5:0ACP) in the cytoplasm. enoyl-[acyl-carrier-protein] reductase (NADPH) (n-C5:0) (EC 1.3.1.10), encoded by SCO1814.
- H+ + Malonyl-[acyl-carrier protein] + Ante-isovaleryl-ACP (ante-iso-C5:0ACP) => CO2 + 3-Oxoante-isoheptanoyl-[acyl-carrier protein] + acyl carrier protein in the cytoplasm. 3-oxoacyl-[acyl-carrier-protein] synthase (ante-iso-C7:0) (EC 2.3.1.41), encoded by SCO0548 or (SCO2390 or SCO1266).
- NADPH + H+ + 3-Oxoante-isoheptanoyl-[acyl-carrier protein] <=> NADP+ + (R)-3-Hydroxyante-isoheptanoyl-[acyl-carrier protein] in the cytoplasm. 3-oxoacyl-[acyl-carrier-protein] reductase (ante-iso-C7:0) (EC 1.1.1.100), encoded by SCO1815 or SCO1345 or SCO1346 or SCO4501 or SCO1831 or SCO4681 or SCO0330.
- (R)-3-Hydroxyante-isoheptanoyl-[acyl-carrier protein] => H2O + trans-ante-isohep-2-enoyl-[acyl-carrier protein] in the cytoplasm. 3-hydroxyacyl-[acyl-carrier-protein] dehydratase (ante-iso-C7:0) (EC 4.2.1.58), no gene assigned.
- H+ + NADH + trans-ante-isohep-2-enoyl-[acyl-carrier protein] => NAD+ + Ante-isoheptanoyl-ACP (ante-iso-C7:0ACP) in the cytoplasm. enoyl-[acyl-carrier-protein] reductase (NADH) (ante-iso-C7:0) (EC 1.3.1.9), encoded by SCO1814.
- H+ + Malonyl-[acyl-carrier protein] + Ante-isoheptanoyl-ACP (ante-iso-C7:0ACP) => CO2 + 3-Oxoante-isononanoyl-[acyl-carrier protein] + acyl carrier protein in the cytoplasm. 3-oxoacyl-[acyl-carrier-protein] synthase (ante-iso-C9:0) (EC 2.3.1.41), encoded by SCO0548 or (SCO2390 or SCO1266).
- NADPH + H+ + 3-Oxoante-isononanoyl-[acyl-carrier protein] <=> NADP+ + (R)-3-Hydroxyante-isononanoyl-[acyl-carrier protein] in the cytoplasm. 3-oxoacyl-[acyl-carrier-protein] reductase (ante-iso-C9:0) (EC 1.1.1.100), encoded by SCO1815 or SCO1345 or SCO1346 or SCO4501 or SCO1831 or SCO4681 or SCO0330.
- (R)-3-Hydroxyante-isononanoyl-[acyl-carrier protein] => H2O + trans-ante-isonon-2-enoyl-[acyl-carrier protein] in the cytoplasm. 3-hydroxyacyl-[acyl-carrier-protein] dehydratase (ante-iso-C9:0) (EC 4.2.1.58), no gene assigned.
- H+ + NADH + trans-ante-isonon-2-enoyl-[acyl-carrier protein] => NAD+ + Ante-isononanoyl-ACP (ante-iso-C9:0ACP) in the cytoplasm. enoyl-[acyl-carrier-protein] reductase (NADH) (ante-iso-C9:0) (EC 1.3.1.9), encoded by SCO1814.
- H+ + Malonyl-[acyl-carrier protein] + Ante-isononanoyl-ACP (ante-iso-C9:0ACP) => CO2 + 3-Oxoante-isoundecanoyl-[acyl-carrier protein] + acyl carrier protein in the cytoplasm. 3-oxoacyl-[acyl-carrier-protein] synthase (ante-iso-C11:0) (EC 2.3.1.41), encoded by SCO0548 or (SCO2390 or SCO1266).
- NADPH + H+ + 3-Oxoante-isoundecanoyl-[acyl-carrier protein] <=> NADP+ + (R)-3-Hydroxyante-isoundecanoyl-[acyl-carrier protein] in the cytoplasm. 3-oxoacyl-[acyl-carrier-protein] reductase (ante-iso-C11:0) (EC 1.1.1.100), encoded by SCO1815 or SCO1345 or SCO1346 or SCO4501 or SCO1831 or SCO4681 or SCO0330.
- (R)-3-Hydroxyante-isoundecanoyl-[acyl-carrier protein] => H2O + trans-ante-isoundec-2-enoyl-[acyl-carrier protein] in the cytoplasm. 3-hydroxyacyl-[acyl-carrier-protein] dehydratase (ante-iso-C11:0) (EC 4.2.1.58), no gene assigned.
- H+ + NADH + trans-ante-isoundec-2-enoyl-[acyl-carrier protein] => NAD+ + Ante-isoundecanoyl-ACP (ante-iso-C11:0ACP) in the cytoplasm. enoyl-[acyl-carrier-protein] reductase (NADH) (ante-iso-C11:0) (EC 1.3.1.9), encoded by SCO1814.
- H+ + Malonyl-[acyl-carrier protein] + Ante-isoundecanoyl-ACP (ante-iso-C11:0ACP) => CO2 + 3-Oxoante-isotridecanoyl-[acyl-carrier protein] + acyl carrier protein in the cytoplasm. 3-oxoacyl-[acyl-carrier-protein] synthase (ante-iso-C13:0) (EC 2.3.1.41), encoded by SCO0548 or (SCO2390 or SCO1266).
- NADPH + H+ + 3-Oxoante-isotridecanoyl-[acyl-carrier protein] <=> NADP+ + (R)-3-Hydroxyante-isotridecanoyl-[acyl-carrier protein] in the cytoplasm. 3-oxoacyl-[acyl-carrier-protein] reductase (ante-iso-C13:0) (EC 1.1.1.100), encoded by SCO1815 or SCO1345 or SCO1346 or SCO4501 or SCO1831 or SCO4681 or SCO0330.
- (R)-3-Hydroxyante-isotridecanoyl-[acyl-carrier protein] => H2O + trans-ante-isotridec-2-enoyl-[acyl-carrier protein] in the cytoplasm. 3-hydroxyacyl-[acyl-carrier-protein] dehydratase (ante-iso-C13:0) (EC 4.2.1.58), no gene assigned.
- H+ + NADH + trans-ante-isotridec-2-enoyl-[acyl-carrier protein] => NAD+ + Ante-isotridecanoyl-ACP (ante-iso-C13:0ACP) in the cytoplasm. enoyl-[acyl-carrier-protein] reductase (NADH) (ante-iso-C13:0) (EC 1.3.1.9), encoded by SCO1814.
- H+ + Malonyl-[acyl-carrier protein] + Ante-isotridecanoyl-ACP (ante-iso-C13:0ACP) => CO2 + 3-Oxoante-isopentadecanoyl-[acyl-carrier protein] + acyl carrier protein in the cytoplasm. 3-oxoacyl-[acyl-carrier-protein] synthase (ante-iso-C15:0) (EC 2.3.1.41), encoded by SCO0548 or (SCO2390 or SCO1266).
- NADPH + H+ + 3-Oxoante-isopentadecanoyl-[acyl-carrier protein] <=> NADP+ + (R)-3-Hydroxyante-isopentadecanoyl-[acyl-carrier protein] in the cytoplasm. 3-oxoacyl-[acyl-carrier-protein] reductase (ante-iso-C15:0) (EC 1.1.1.100), encoded by SCO1815 or SCO1345 or SCO1346 or SCO4501 or SCO1831 or SCO4681 or SCO0330.
- (R)-3-Hydroxyante-isopentadecanoyl-[acyl-carrier protein] => H2O + trans-ante-isopentadec-2-enoyl-[acyl-carrier protein] in the cytoplasm. 3-hydroxyacyl-[acyl-carrier-protein] dehydratase (ante-iso-C15:0) (EC 4.2.1.58), no gene assigned.
- H+ + NADH + trans-ante-isopentadec-2-enoyl-[acyl-carrier protein] => NAD+ + Ante-isopentadecanoyl-ACP (ante-iso-C15:0ACP) in the cytoplasm. enoyl-[acyl-carrier-protein] reductase (NADH) (ante-iso-C15:0) (EC 1.3.1.9), encoded by SCO1814.
- H+ + Malonyl-[acyl-carrier protein] + Ante-isopentadecanoyl-ACP (ante-iso-C15:0ACP) => CO2 + 3-Oxoante-isoheptadecanoyl-[acyl-carrier protein] + acyl carrier protein in the cytoplasm. 3-oxoacyl-[acyl-carrier-protein] synthase (ante-iso-C17:0) (EC 2.3.1.41), encoded by SCO0548 or (SCO2390 or SCO1266).